Pathway: Amino sugar and nucleotide sugar metabolism - Pseudoalteromonas sp. R3
KEGG pathway psrr00520
Organism: Pseudoalteromonas sp. R3 (Prokaryotes > Bacteria > other Gammaproteobacteria > Pseudoalteromonas)
Genes are placed on KEGG's reference pathway by orthology. The organism may not use every step.
Class: Metabolism > Glycan biosynthesis and metabolism

[UDP-MurNAc biosynthesis, Fru-6P => UDP-MurNAc (module M00995, complete in this genome)]
Step 1: D-Fructose 6-phosphate => D-Glucosamine 6-phosphate. L-Glutamine + D-Fructose 6-phosphate <=> L-Glutamate + D-Glucosamine 6-phosphate (R00768, EC 2.6.1.16). Catalysed by glutamine---fructose-6-phosphate transaminase (isomerizing): glmS (ELR70_24320).
Step 2: D-Glucosamine 6-phosphate <=> alpha-D-Glucosamine 1-phosphate. alpha-D-Glucosamine 1-phosphate <=> D-Glucosamine 6-phosphate (R02060, EC 5.4.2.10). Catalysed by phosphoglucosamine mutase: ELR70_17365.
Step 3: alpha-D-Glucosamine 1-phosphate => N-Acetyl-alpha-D-glucosamine 1-phosphate. Acetyl-CoA + alpha-D-Glucosamine 1-phosphate <=> CoA + N-Acetyl-alpha-D-glucosamine 1-phosphate (R05332, EC 2.3.1.157). Catalysed by bifunctional UDP-N-acetylglucosamine pyrophosphorylase / glucosamine-1-phosphate N-acetyltransferase: glmU (ELR70_24435).
Step 4: N-Acetyl-alpha-D-glucosamine 1-phosphate => UDP-N-acetyl-alpha-D-glucosamine. UTP + N-Acetyl-alpha-D-glucosamine 1-phosphate <=> Diphosphate + UDP-N-acetyl-alpha-D-glucosamine (R00416, EC 2.7.7.23). Catalysed by bifunctional UDP-N-acetylglucosamine pyrophosphorylase / glucosamine-1-phosphate N-acetyltransferase: glmU.
Step 5: UDP-N-acetyl-alpha-D-glucosamine => UDP-N-acetyl-3-(1-carboxyvinyl)-D-glucosamine. Phosphoenolpyruvate + UDP-N-acetyl-alpha-D-glucosamine <=> UDP-N-acetyl-3-(1-carboxyvinyl)-D-glucosamine + Orthophosphate (R00660, EC 2.5.1.7). Catalysed by UDP-N-acetylglucosamine 1-carboxyvinyltransferase: murA (ELR70_06920).
Step 6: UDP-N-acetyl-3-(1-carboxyvinyl)-D-glucosamine => UDP-N-acetylmuramate. UDP-N-acetylmuramate + NAD+ <=> UDP-N-acetyl-3-(1-carboxyvinyl)-D-glucosamine + NADH + H+ (R03191, EC 1.3.1.98). Catalysed by UDP-N-acetylmuramate dehydrogenase: ELR70_23895. Alternatively: UDP-N-acetylmuramate + NADP+ <=> UDP-N-acetyl-3-(1-carboxyvinyl)-D-glucosamine + NADPH + H+ (R03192, EC 1.3.1.98). Catalysed by UDP-N-acetylmuramate dehydrogenase: ELR70_23895.

[UDP-MurNAc biosynthesis, anhMurNAc => UDP-MurNAc (module M00996, complete in this genome)]
Step 1: 1,6-Anhydro-N-acetyl-beta-muramate => N-Acetylmuramic acid 6-phosphate. ATP + 1,6-Anhydro-N-acetyl-beta-muramate + H2O <=> ADP + N-Acetylmuramic acid 6-phosphate (R12755, EC 2.7.1.170). Catalysed by anhydro-N-acetylmuramic acid kinase: ELR70_01955.
Step 2: N-Acetylmuramic acid 6-phosphate => N-Acetylmuramate. N-Acetylmuramic acid 6-phosphate + H2O <=> N-Acetylmuramate + Orthophosphate (R11785, EC 3.1.3.105). Catalysed by N-acetyl-D-muramate 6-phosphate phosphatase: ELR70_15265.
Step 3: N-Acetylmuramate => N-Acetylmuramic acid alpha-1-phosphate. N-Acetylmuramate + ATP <=> N-Acetylmuramic acid alpha-1-phosphate + ADP (R11024, EC 2.7.1.221). Catalysed by N-acetylmuramate 1-kinase: ELR70_10755.
Step 4: N-Acetylmuramic acid alpha-1-phosphate => UDP-N-acetylmuramate. N-Acetylmuramic acid alpha-1-phosphate + UTP <=> UDP-N-acetylmuramate + Diphosphate (R11025, EC 2.7.7.99). Catalysed by N-acetyl-alpha-D-muramate 1-phosphate uridylyltransferase: ELR70_10760.

[UDP-Glc biosynthesis, Glc => UDP-Glc (module M00549, complete in this genome)]
Step 1: alpha-D-Glucose => alpha-D-Glucose 6-phosphate. ATP + alpha-D-Glucose <=> ADP + alpha-D-Glucose 6-phosphate (R01786, EC 2.7.1.2). Catalysed by glucokinase: glk (ELR70_13030); glucokinase: ELR70_03730.
Step 2: alpha-D-Glucose 6-phosphate <=> D-Glucose 1-phosphate. D-Glucose 1-phosphate <=> alpha-D-Glucose 6-phosphate (R00959, EC 5.4.2.2). Catalysed by phosphoglucomutase: ELR70_14270.
Step 3: D-Glucose 1-phosphate <=> UDP-glucose. UTP + D-Glucose 1-phosphate <=> Diphosphate + UDP-glucose (R00289, EC 2.7.7.9). Catalysed by UTP--glucose-1-phosphate uridylyltransferase: galU (ELR70_22135).

[UDP-Galf biosynthesis, UDP-Glc => UDP-Galf (module M01004, complete in this genome)]
Step 1: UDP-glucose <=> UDP-alpha-D-galactose (R00291, EC 5.1.3.2). Catalysed by UDP-glucose 4-epimerase: galE (ELR70_22875).
Step 2: UDP-alpha-D-galactose <=> UDP-alpha-D-galactofuranose (R00505, EC 5.4.99.9). Catalysed by UDP-galactopyranose mutase: glf (ELR70_03470).

[Further reactions]
- UDP-glucose => UDP-glucuronate. UDP-glucose + H2O + 2 NAD+ <=> UDP-glucuronate + 2 NADH + 2 H+ (R00286, EC 1.1.1.22). Catalysed by UDPglucose 6-dehydrogenase: ELR70_22455.
- D-Mannose 1-phosphate <=> GDP-mannose. GTP + D-Mannose 1-phosphate <=> Diphosphate + GDP-mannose (R00885, EC 2.7.7.13). Catalysed by mannose-1-phosphate guanylyltransferase: ELR70_18900; mannose-1-phosphate guanylyltransferase: ELR70_20380.
- D-Glucosamine 6-phosphate => D-Fructose 6-phosphate. D-Glucosamine 6-phosphate + H2O <=> D-Fructose 6-phosphate + Ammonia (R00765, EC 3.5.99.6). Catalysed by glucosamine-6-phosphate deaminase: nagB (ELR70_13130).
- UDP-N-acetyl-alpha-D-glucosamine <=> UDP-N-acetyl-D-mannosamine (R00420, EC 5.1.3.14). Catalysed by UDP-N-acetylglucosamine 2-epimerase (non-hydrolysing): ELR70_22435, ELR70_22510.
- Chitin => N-Acetyl-D-glucosamine. Chitin + H2O <=> N-Acetyl-D-glucosamine + Chitin (R01206, EC 3.2.1.14). Catalysed by chitinase: ELR70_01940, ELR70_11485, ELR70_13445.
- N-Acetyl-D-glucosamine 6-phosphate => D-Glucosamine 6-phosphate. N-Acetyl-D-glucosamine 6-phosphate + H2O <=> D-Glucosamine 6-phosphate + Acetate (R02059, EC 3.5.1.25). Catalysed by N-acetylglucosamine-6-phosphate deacetylase: nagA (ELR70_13120).
- N-Acetyl-D-glucosamine => N-Acetyl-D-glucosamine 6-phosphate. Protein N(pi)-phospho-L-histidine + N-Acetyl-D-glucosamine <=> Protein histidine + N-Acetyl-D-glucosamine 6-phosphate (R05199, EC 2.7.1.193). Catalysed by sugar PTS system EIIA component: ELR70_16525.
- N-Acetyl-D-glucosamine => N-Acetyl-alpha-D-glucosamine 1-phosphate. N-Acetyl-D-glucosamine + ATP <=> N-Acetyl-alpha-D-glucosamine 1-phosphate + ADP (R08968, EC 2.7.1.162, 2.7.1.-). Catalysed by N-acetylmuramate 1-kinase: ELR70_10755.
- D-Glucosamine => D-Glucosamine 6-phosphate. ATP + D-Glucosamine <=> ADP + D-Glucosamine 6-phosphate (R01961, EC 2.7.1.8). Catalysed by glucosamine kinase: ELR70_13115.
- Chitin => Chitobiose. Chitin + H2O <=> Chitobiose + Chitin (R02334, EC 3.2.1.14). Catalysed by chitinase: ELR70_01940, ELR70_11485, ELR70_13445.
- Chitobiose => N-Acetyl-D-glucosamine. Chitobiose + H2O <=> 2 N-Acetyl-D-glucosamine (R00022, EC 3.2.1.52). Catalysed by beta-N-acetylhexosaminidase: ELR70_03870, ELR70_07235; hexosaminidase: ELR70_20740, ELR70_22550.
- N-Acetylmuramate => N-Acetylmuramic acid 6-phosphate. N-Acetylmuramate + Protein N(pi)-phospho-L-histidine <=> N-Acetylmuramic acid 6-phosphate + Protein histidine (R08559, EC 2.7.1.192). Catalysed by sugar PTS system EIIA component: ELR70_16525.
- D-Glucose 1-phosphate => dTDP-glucose. dTTP + D-Glucose 1-phosphate <=> Diphosphate + dTDP-glucose (R02328, EC 2.7.7.24). Catalysed by glucose-1-phosphate thymidylyltransferase: rfbA (ELR70_22495).
- UDP-L-arabinose <=> UDP-L-arabinofuranose (R09009, EC 5.4.99.9). Catalysed by UDP-galactopyranose mutase: glf.
- D-Fructose => D-Fructose 6-phosphate. ATP + D-Fructose <=> ADP + D-Fructose 6-phosphate (R00760, EC 2.7.1.4). Catalysed by fructokinase: ELR70_01995.
- D-Glucose => alpha-D-Glucose 6-phosphate. Protein N(pi)-phospho-L-histidine + D-Glucose <=> Protein histidine + alpha-D-Glucose 6-phosphate (R02738, EC 2.7.1.199). Catalysed by sugar PTS system EIIA component: ELR70_16525.

[Modules complete in this genome]
- UDP-Glc biosynthesis, Glc => UDP-Glc (M00549)
- UDP-GlcNAc biosynthesis, prokaryotes, Fru-6P => UDP-GlcNAc (M00909)
- UDP-MurNAc biosynthesis, Fru-6P => UDP-MurNAc (M00995)
- UDP-MurNAc biosynthesis, anhMurNAc => UDP-MurNAc (M00996)
- UDP-Galf biosynthesis, UDP-Glc => UDP-Galf (M01004)
